One subsystem of AGORA2 Escherichia coli P0302293 4, a genome-scale metabolic model of Escherichia coli P0302293 4, version 2.01: 20 reactions and 11 genes.

- adenosyl-cobyric acid + 1-Aminopropan-2-ol + ATP => Adenosyl cobinamide + ADP + H+ + phosphate in the cytosol. adenosylcobinamide-phosphate synthase (EC 6.3.1.10), encoded by 1116075.3.1397.peg.
- Adenosyl cobinamide + ATP => Adenosyl cobinamide phosphate + ADP + H+ in the cytosol. Adenosyl cobinamide kinase (EC 2.7.1.156), encoded by ECP03022934_RS12400.
- Adenosyl cobinamide phosphate + GTP + H+ => Adenosine-GDP-cobinamide + Diphosphate in the cytosol. Adenosyl cobinamide phosphate guanyltransferase (EC 2.7.1.156), encoded by 1116075.3.2446_35.peg.
- Adenosine-GDP-cobinamide + N1-(alpha-D-ribosyl)-5,6-dimethylbenzimidazole => Adenosylcobalamin + GMP + H+ in the cytosol. Adenosylcobalamin 5-phosphate synthase (EC 3.1.3.73), encoded by 1116075.3.2445_37.peg.
- ATP + Cob(I)alamin + H+ <=> Adenosylcobalamin + triphosphate(5-) in the cytosol. cob(I)alamin adenosyltransferase (EC 2.5.1.17), no gene assigned.
- ATP + Cobinamide + H+ <=> Adenosyl cobinamide + triphosphate(5-) in the cytosol. Cobinamide adenyltransferase (EC 2.5.1.17), encoded by ECP03022934_RS08360.
- Adenosyl cobinamide + GTP => Adenosyl cobinamide phosphate + GDP + H+ in the cytosol. Adenosyl cobinamide kinase (GTP) (EC 2.7.1.156), encoded by ECP03022934_RS12400.
- adenosyl-cobyric acid + D-1-Aminopropan-2-ol O-phosphate + ATP => Adenosyl cobinamide phosphate + ADP + H+ + phosphate in the cytosol. adenosylcobinamide-phosphate synthase (EC 6.3.1.10), encoded by 1116075.3.1397.peg.
- S-Adenosyl-L-methionine + cobalt-precorrin 4 => S-Adenosyl-L-homocysteine + cobalt-precorrin 5 + H+ in the cytosol. precorrin-4 C11-methyltransferase (EC 2.1.1.133), no gene assigned.
- S-Adenosyl-L-methionine + Precorrin 1 <=> S-Adenosyl-L-homocysteine + dihydrosirohydrochlorin in the cytosol. S adenosyl L methionine precorrin 1 C methyltransferase, encoded by ECP03022934_RS20665.
- S-Adenosyl-L-methionine + Uroporphyrinogen III <=> S-Adenosyl-L-homocysteine + H+ + Precorrin 1 in the cytosol. S adenosyl L methionine uroporphyrinogen III C methyltransferase, encoded by ECP03022934_RS20665.
- dihydrosirohydrochlorin + NAD+ => H+ + NADH + sirohydrochlorin in the cytosol. sirohydrochlorin dehydrogenase (NAD) (EC 1.3.1.76, 2.1.1.107), encoded by 1116075.3.4084_1.peg or 1116075.3.4084_1.peg.
- Fe2+ + sirohydrochlorin => 3 H+ + Siroheme in the cytosol. sirohydrochlorin ferrochelatase (EC 2.1.1.107, 1.3.1.76, 4.99.1.4), encoded by ECP03022934_RS20665.
- S-Adenosyl-L-methionine + cobalt-precorrin 5 + H2O => Acetaldehyde + S-Adenosyl-L-homocysteine + cobalt-precorrin 6 + H+ in the cytosol. precorrin-5 C1-methyltransferase (EC 2.1.1.-), no gene assigned.
- 2 S-Adenosyl-L-methionine + Coproporphyrinogen III => 2 CO2 + 2 5-Deoxyadenosine + 2 L-methionine + Protoporphyrinogen IX in the cytosol. Oxygen Independent coproporphyrinogen-III oxidase (EC 1.3.99.22), encoded by ECP03022934_RS23490.
- 3 Fumarate + Protoporphyrinogen IX => Protoporphyrin + 3 Succinate in the cytosol. protoporphyrinogen oxidase (anaerobic) (EC 1.3.3.4), encoded by ECP03022934_RS00335.
- 2 Cob(II)yrinate a,c diamide + NADH => 2 Cob(I)yrinate a,c diamide + H+ + NAD+ in the cytosol. cob(II)yrinic acid a,c-diamide reductase (EC 1.16.8.1), no gene assigned.
- ATP + Cob(I)yrinate a,c diamide + H+ => Adenosyl cobyrinate diamide + triphosphate(5-) in the cytosol. cob(I)yrinic acid a,c-diamide adenosyltransferase (EC 2.5.1.17), encoded by 1116075.3.1644_31.peg.
- ATP + L-threonine => ADP + H+ + L-Threonine O-3-phosphate in the cytosol. L threonine kinase (EC 2.7.1.177), no gene assigned.
- N1-(5-Phospho-alpha-D-ribosyl)-5,6-dimethylbenzimidazole + H2O => phosphate + N1-(alpha-D-ribosyl)-5,6-dimethylbenzimidazole in the cytosol. alpha-ribazole 5-phosphate phosphatase (EC 3.1.3.-), encoded by ECP03022934_RS04815.

Genes: 1116075.3.2446_35.peg, 1116075.3.1397.peg, ECP03022934_RS12400, 1116075.3.2445_37.peg, ECP03022934_RS08360, ECP03022934_RS23490, 1116075.3.1644_31.peg, ECP03022934_RS20665, ECP03022934_RS00335, ECP03022934_RS04815, 1116075.3.4084_1.peg

Subsystem: Vitamin B12 metabolism